AGORA2 Streptococcus pneumoniae GA44194: Starch and sucrose metabolism
Organism: Streptococcus pneumoniae GA44194
20 reactions and 8 genes.

- Maltose + maltotriose → D-glucose + Maltotetraose in the cytosol. Amylomaltase (maltotriose) (EC 2.4.1.25), encoded by SPAR80_RS13375.
- Water + alpha-Methyl-D-glucoside ⇌ D-glucose + methanol in the cytosol. beta-glucosidase (methyl-alpha-D-glucoside) (EC 3.2.1.21), encoded by SPAR80_RS12820 or SPAR80_RS04675.
- Water + beta-Methylglucoside ⇌ D-glucose + methanol in the cytosol. beta-glucosidase (EC 3.2.1.21), encoded by SPAR80_RS04675 or SPAR80_RS12820.
- Maltose + Maltotetraose → D-glucose + maltopentaose in the cytosol. Amylomaltase (maltotetraose) (EC 2.4.1.25), encoded by SPAR80_RS13375.
- Maltose + maltopentaose → D-glucose + Maltohexaose in the cytosol. Amylomaltase (maltopentaose) (EC 2.4.1.25), encoded by SPAR80_RS13375.
- Maltose + Maltohexaose → D-glucose + maltoheptaose in the cytosol. Amylomaltase (maltohexaose) (EC 2.4.1.25), encoded by SPAR80_RS13375.
- maltoheptaose + hydrogenphosphate ⇌ D-Glucose 1-phosphate + Maltohexaose in the cytosol. Maltodextrin phosphorylase (maltoheptaose) (EC 2.4.1.1), encoded by SPAR80_RS13370.
- maltopentaose + hydrogenphosphate ⇌ D-Glucose 1-phosphate + Maltotetraose in the cytosol. Maltodextrin phosphorylase (maltopentaose) (EC 2.4.1.1), encoded by SPAR80_RS13370.
- Maltohexaose + hydrogenphosphate ⇌ D-Glucose 1-phosphate + maltopentaose in the cytosol. Maltodextrin phosphorylase (maltohexaose) (EC 2.4.1.1), encoded by SPAR80_RS13370.
- glycogen, structure 2 (glycogenin-1,6-{7[1,4-Glc], 4[1,4-Glc]}) + 8 Water → 8 D-glucose + glycogen, structure 4 (glycogenin-1,6-{2[1,4-Glc], [1,4-Glc]}) in the extracellular space. Alpha-Amylase, Extracellular (Glygn2 -> Glygn4), no gene assigned.
- glycogen, structure 4 (glycogenin-1,6-{2[1,4-Glc], [1,4-Glc]}) + Water → D-glucose + glycogen, structure 5 (glycogenin-2[1,4-Glc]) in the extracellular space. Oligo-1, 6-Glucosidase (Glygn4 -> Glygn5), Extracellular, no gene assigned.
- glycogen, structure 5 (glycogenin-2[1,4-Glc]) + Water → Tyr-194 of apo-glycogenin protein (primer for glycogen synthesis) + Maltose in the extracellular space. Glucoamylase, Extracellular (Glygn5 -> Malt), no gene assigned.
- cellobiose + Water → 2 D-glucose in the cytosol. 1,4-beta-D-Glucan glucohydrolase (EC 3.2.1.21), encoded by SPAR80_RS12820 or SPAR80_RS04675.
- Water + Sucrose 6-phosphate → D-Fructose + D-Glucose 6-phosphate in the cytosol. beta-fructofuranosidase (EC 3.2.1.26), no gene assigned.
- ADP alpha-D-glucoside(2-) → ADP + Glycogen + proton in the cytosol. glycogen synthase (ADPGlc) (EC 2.4.1.21), encoded by SPAR80_RS08495.
- Glycogen + hydrogenphosphate → D-Glucose 1-phosphate in the cytosol. glycogen phosphorylase, encoded by SPAR80_RS13370.
- Water + Maltose → 2 D-glucose in the cytosol. Alpha-Glucosidase (EC 3.2.1.20), encoded by SPAR80_RS04835.
- Water + Maltose 6-phosphate → D-Glucose 6-phosphate + D-glucose in the cytosol. maltose-6-phosphate hydrolase (EC 3.2.1.122), no gene assigned.
- Acetyl-CoA + Maltose ⇌ Acetyl-maltose + Coenzyme A in the cytosol. maltose O-acetyltransferase (EC 2.3.1.79), encoded by SPAR80_RS03800.
- Water + alpha,alpha-Trehalose 6-phosphate → D-Glucose 6-phosphate + D-glucose in the cytosol. trehalose-6-phosphate hydrolase (EC 3.2.1.93), encoded by SPAR80_RS11990.